Biosynthesis of various plant secondary metabolites - Polaribacter sp. BM10
KEGG pathway pola00999
Organism: Polaribacter sp. BM10 (Prokaryotes > Bacteria > Bacteroidota > Polaribacter)
Projected from a reference pathway through KEGG orthologs, so not all of it need apply to this organism.
Class: Metabolism > Biosynthesis of other secondary metabolites

Reactions:
- L-Methionine => S-Adenosyl-L-methionine. Orthophosphate + Diphosphate + S-Adenosyl-L-methionine <=> ATP + L-Methionine + H2O (R00177, EC 2.5.1.6). Catalysed by S-adenosylmethionine synthetase: BXQ17_13020.
- cis-beta-D-Glucosyl-2-hydroxycinnamate => cis-2-Hydroxycinnamate. cis-beta-D-Glucosyl-2-hydroxycinnamate + H2O <=> cis-2-Hydroxycinnamate + D-Glucose (R04998, EC 3.2.1.21). Catalysed by beta-glucosidase: BXQ17_09880, BXQ17_09890.
